Organism: Caenorhabditis elegans
Category: Metabolic

Summary
A triglyceride (TG, triacylglycerol, TAG, or triacylglyceride) is an ester derived from glycerol and three fatty acids. Triglycerides are the main constituents of body fat in humans and other animals, as well as vegetable fat (Wikipedia). De novo biosynthesis of triglycerides is also known as the phosphatidic acid pathway. All membrane-localized enzymes are coloured dark green in the image. First, dihydroxyacetone phosphate (or glycerone phosphate) from glycolysis is used by the cytoplasmic enzyme glycerol-3-phosphate dehydrogenase [NAD(+)] to synthesize sn-glycerol 3-phosphate. Second, the mitochondrial outer membrane enzyme glycerol-3-phosphate acyltransferase esterifies an acyl-group to the sn-1 position of sn-glycerol 3-phosphate to form 1-acyl-sn-glycerol 3-phosphate (lysophosphatidic acid or LPA). The next three steps are localized to the endoplasmic reticulum membrane. The enzyme 1-acyl-sn-glycerol-3-phosphate acyltransferase converts LPA into phosphatidic acid (1,2-diacyl-sn-glycerol 3-phosphate) by esterifying an acyl-group to the sn-2 position of the glycerol backbone. Next, phosphatidate phosphatase catalyzes the conversion of phosphatidic acid into diacylglycerol. Last, the enzyme diacylglycerol O-acyltransferase synthesizes triacylglycerol from diacylglycerol and a fatty acyl-CoA.

Reactions and transport
1. NADH + Dihydroxyacetone phosphate + Hydrogen Ion => NAD + Glycerol 3-phosphate; enzyme: Glycerol-3-phosphate dehydrogenase [NAD(+)], cytoplasmic (gpdh-2)
2. Tetradecanoyl-CoA + Glycerol 3-phosphate => Coenzyme A + LPA(14:0/0:0); enzyme: Probable glycerol-3-phosphate acyltransferase, mitochondrial (acl-6)
3. Transport: LPA(14:0/0:0) [Mitochondrial Outer Membrane] => LPA(14:0/0:0) [Endoplasmic Reticulum Membrane]
4. LPA(14:0/0:0) + Tetradecanoyl-CoA => Coenzyme A + PA(14:0/14:0); enzyme: Putative 1-acyl-sn-glycerol-3-phosphate acyltransferase acl-1 (acl-1)
5. PA(14:0/14:0) + Water => DG(14:0/14:0/0:0) + Phosphate; enzyme: LiPIN (Mammalian lipodystrophy associated) homolog (lpin-1)
6. DG(14:0/14:0/0:0) + alpha-Linolenoyl-CoA => Coenzyme A + TG(14:0/14:0/18:3(9Z,12Z,15Z)); enzyme: O-acyltransferase (mboa-2)

Linked pathways
Glycolysis via Dihydroxyacetone phosphate

Proteins
Probable glycerol-3-phosphate dehydrogenase 2 (gpdh-2, P34517); O-acyltransferase (mboa-2, Q9NCE1); LiPIN (Mammalian lipodystrophy associated) homolog (lpin-1, Q9XXT5); Putative 1-acyl-sn-glycerol-3-phosphate acyltransferase acl-1 (acl-1, Q93841); Probable glycerol-3-phosphate acyltransferase, mitochondrial (acl-6, Q22949)

Metabolites
Coenzyme A; DG(14:0/14:0/0:0); Dihydroxyacetone phosphate; Glycerol 3-phosphate; Hydrogen Ion; LPA(14:0/0:0); NAD; NADH; PA(14:0/14:0); Phosphate; TG(14:0/14:0/18:3(9Z,12Z,15Z)); Tetradecanoyl-CoA; Water; alpha-Linolenoyl-CoA

Pathway: De Novo Triacylglycerol Biosynthesis TG(14:0/14:0/18:3(9Z,12Z,15Z)) (SMP0085445, PW086464)